One subsystem of 638302.3 (emmamglass/ProbioticsAndWomensHealth), a genome-scale metabolic model of Centipeda flueggei ATCC 43531: 24 reactions and 25 genes.
The model file names no subsystems; reactions are grouped by the subsystem or pathway that their identifiers have in BiGG, VMH, KEGG or MetaCyc, so a group may be only a fragment of its pathway.
Identifiers like loki:Lokiarch_40350 are KEGG genes, often of other species, which seem to stand in for this genome's matching genes.

reaction | equation | compartment | EC | gene rule | PMID
Creatinine iminohydrolase | Creatinine + H2O + H+ ⇌ N-Methylhydantoin + NH3 | cytosol | 3.5.4.1, 3.5.4.21 | loki:Lokiarch_40350 | -
L-erythro-4-Hydroxyglutamate:2-oxoglutarate aminotransferase | 2-Oxoglutarate + (2S,4R)-2-amino-4-hydroxypentanedioate ⇌ (2R)-2-hydroxy-4-oxopentanedioate + L-Glutamate | cytosol | 2.6.1.1, 2.6.1.23 | selo:AXE86_01630 | -
2-N-acetyl-L-ornithine:2-oxoglutarate 5-aminotransferase | N-Acetylornithine + 2-Oxoglutarate ⇌ 2-Acetamido-5-oxopentanoate + L-Glutamate | cytosol | 2.6.1.11 | sele:ADJ74_10090 | -
Amino-Acid N-Acetyltransferase | Acetyl-CoA + L-Glutamate → N-Acetyl-L-glutamate + CoA + H+ | cytosol | 2.3.1.1 | selo:AXE86_09935 or amq:AMETH_2494 or selo:AXE86_11490 | -
ACETYLGLUTKIN-RXN | ATP + N-Acetyl-L-glutamate ⇌ ADP + n-acetylglutamyl-phosphate | cytosol | 2.7.2.8 | selo:AXE86_11485 | -
N-Acetyl-G-Glutamyl-Phosphate Reductase, Irreversible, Mitochondrial | n-acetylglutamyl-phosphate + NADPH + H+ ⇌ NADP + Phosphate + 2-Acetamido-5-oxopentanoate | cytosol | 1.2.1.38 | selo:AXE86_11495 | -
2-N-acetyl-L-ornithine:L-glutamate N-acetyltransferase | L-Glutamate + N-Acetylornithine ⇌ Ornithine + N-Acetyl-L-glutamate | cytosol | 2.3.1.35 | selo:AXE86_11490 | -
Carbamoyl-phosphate:L-ornithine carbamoyltransferase | Ornithine + Carbamoylphosphate → Citrulline + Phosphate + H+ | cytosol | 2.1.3.3 | sele:ADJ74_10085 or stq:Spith_0607 | -
Ornithine Decarboxylase | Ornithine + H+ → CO2 + Putrescine | cytosol | 4.1.1.17 | nsh:GXM_10276 | -
Acetyl-Coa:Putrescine N-Acetyltransferase | Putrescine + Acetyl-CoA → N-Acetylputrescine + CoA + H+ | cytosol | 2.3.1.57 | gsk:KN400_1880 or mhg:MHY_28720 | -
L-Ornithine Ammonia-Lyase (Cyclizing; L-Proline-Forming) | Ornithine → L-Proline + NH3 | cytosol | 4.3.1.12 | car:cauri_1343 | -
1-pyrroline-5-carboxylate reductase | L-Proline + NADP ⇌ 1-Pyrroline-5-carboxylate + NADPH + 2 H+ | cytosol | 1.5.1.2 | sele:ADJ74_07250 or tphg:FUT81_06700 | -
1-pyrroline-5-carboxylate reductase | NAD + L-Proline ⇌ NADH + 2 H+ + 1-Pyrroline-5-carboxylate | cytosol | 1.5.1.2 | sele:ADJ74_07250 or tphg:FUT81_06700 | -
ATP-L-glutamate 5-phosphotransferase | ATP + L-Glutamate ⇌ ADP + L-Glutamyl 5-phosphate | cytosol | 2.7.2.11 | selo:AXE86_10065 | -
Glutamate-5-Semialdehyde Dehydrogenase, Glyoxysome | L-Glutamyl 5-phosphate + NADPH + H+ → L-Glutamate5-semialdehyde + NADP + Phosphate | cytosol | 1.2.1.41 | sele:ADJ74_00200 | -
ARGDC | L-Arginine + H+ ⇌ Agmatine + CO2 | cytosol | 4.1.1.19 | sele:ADJ74_09285 or selo:AXE86_08805 | -
Agmatinase | H2O + Agmatine → Urea + Putrescine | cytosol | 3.5.3.11 | selo:AXE86_00030 | -
4-Guanidinobutanamide amidohydrolase | 4-Guanidinobutanamide + H2O → 4-Guanidinobutanoate + NH3 | cytosol | 3.5.1.4 | lagg:B0E33_10030 | -
HPROa | trans-4-Hydroxy-L-proline + NAD ⇌ 3-Hydroxy-L-1-pyrroline-5-carboxylate + NADH + 2 H+ | cytosol | 1.5.1.2 | sele:ADJ74_07250 or tphg:FUT81_06700 | -
L-hydroxyproline dehydrogenase (NADP) | NADP + trans-4-Hydroxy-L-proline ⇌ NADPH + 2 H+ + 3-Hydroxy-L-1-pyrroline-5-carboxylate | cytosol | 1.5.1.2 | sele:ADJ74_07250 or tphg:FUT81_06700 | -
carboxyspermidine carboxy-lyase (spermidine-forming) | (2S)-2-amino-5-[(3-aminopropyl)amino]pentanoate + H+ → CO2 + Spermidine | cytosol | 4.1.1.-, 4.1.1.96 | selo:AXE86_01005 | -
carboxynorspermidine carboxy-lyase (norspermidine-forming) | (2S)-2-amino-4-[(3-aminopropyl)amino]butanoate + H+ → Bis(3-aminopropyl)amine + CO2 | cytosol | 4.1.1.-, 4.1.1.96 | selo:AXE86_01005 | -
Creatinine amidohydrolase | Creatinine + H2O ⇌ Creatine | cytosol | 3.5.2.10 | selo:AXE86_05785 | -
ATP:creatine N-phosphotransferase | ATP + Creatine ⇌ Phosphocreatine + ADP + H+ | cytosol | 2.7.3.2 | mxa:MXAN_2252 | -

Subsystem: Arginine and proline metabolism